One subsystem of The Consensus Genome-Scale Metabolic Model of Yeast (hongzhonglu/digital_cell_course), a genome-scale metabolic model of Saccharomyces cerevisiae S288C: 4 reactions and 2 genes.

- 3-hexaprenyl-4-hydroxybenzoic acid + 0.5 oxygen -> 3-hexaprenyl-4,5-dihydroxybenzoic acid in the cytoplasm. 3-hexaprenyl-4,5-dihydroxybenzoate hydroxylase, encoded by YAH1 [YPL252C] or ARH1 [YDR376W]. PMID 15792955. KEGG R06865; MetaNetX MNXR110601.
- 4-hydroxybenzoyl-CoA + H2O -> 4-hydroxybenzoate + CoA + H+ in the mitochondrion. 4-hydroxybenzoate formation, no gene assigned. PMID 11583838. KEGG R01301; MetaNetX MNXR95011.
- geranylgeranyl diphosphate + isopentenyl diphosphate -> diphosphate + pentaprenyl diphosphate in the cytoplasm. geranylgeranyltranstransferase, no gene assigned. PMID 15792955. KEGG R07475; MetaNetX MNXR100137.
- chorismate -> 4-hydroxybenzoate + pyruvate in the cytoplasm. chorismate pyruvate lyase, no gene assigned. KEGG R01302; MetaNetX MNXR96711.

Genes: YAH1, ARH1

Subsystem: Ubiquinone and other terpenoid-quinone biosynthesis